One subsystem of AGORA2 Streptococcus agalactiae CCUG 44186, a genome-scale metabolic model of Streptococcus agalactiae CCUG 44186, version 2.01: 8 reactions and 6 genes.

1. geranylgeranyltranstransferase, EC 2.5.1.81
   2-trans,6-trans,10-trans-geranylgeranyl diphosphate(3-) + Isopentenyl diphosphate -> all-trans-Pentaprenyl diphosphate + Diphosphate  (cytosol)
   Genes: SAG0074_RS118875

2. trans-pentaprenyltranstransferase, EC 2.5.1.90
   Isopentenyl diphosphate + all-trans-Pentaprenyl diphosphate -> all-trans-Hexaprenyl diphosphate + Diphosphate  (cytosol)
   Genes: SAG0074_RS118875

3. trans-hexaprenyltranstransferase, EC 2.5.1.30
   all-trans-Hexaprenyl diphosphate + Isopentenyl diphosphate -> all-trans-Heptaprenyl diphosphate + Diphosphate  (cytosol)
   Genes: unknown gene and SAG0074_RS118875

4. all-trans-Heptaprenyltransferase, EC 2.5.1.90
   all-trans-Heptaprenyl diphosphate + Isopentenyl diphosphate -> all-trans-Octaprenyl diphosphate + Diphosphate  (cytosol)

5. dimethylallyl-diphosphate:leachianone-G 2-dimethylallyltransferase
   Dimethylallyl diphosphate + Leachianone G <-> Diphosphate + Sophoraflavanone G  (cytosol)
   Genes: SAG0074_RS120000

6. 2-C-methyl-D-erythritol 4-phosphate cytidylyltransferase, EC 2.7.7.60
   2-C-methyl-D-erythritol 4-phosphate + CTP + proton -> 4-(cytidine 5-diphospho)-2-C-methyl-D-erythritol + Diphosphate  (cytosol)
   Genes: WP_001865311.1 or SAG0074_RS116545

7. 4-(cytidine 5-diphospho)-2-C-methyl-D-erythritol kinase, EC 2.7.1.148
   4-(cytidine 5-diphospho)-2-C-methyl-D-erythritol + ATP -> 2-phospho-4-(cytidine 5-diphospho)-2-C-methyl-D-erythritol + ADP + proton  (cytosol)
   Genes: SAG0074_RS112250

8. S-prenyl-L-cysteine:oxygen oxidoreductase
   Water + O2 + Prenyl-L-cysteine -> L-cysteine + Hydrogen peroxide + Prenal  (cytosol)
   Genes: WP_000438899.1

Subsystem: Terpenoid backbone biosynthesis